AGORA2 Enterococcus faecalis WH257: Valine, leucine, and isoleucine metabolism
Organism: Enterococcus faecalis WH257
16 reactions and 8 genes.

- 2-methylbutanoyl-CoA(4-) + dihydrolipoamide <=> S-(2-Methylbutanoyl)-dihydrolipoamide + Coenzyme A in the cytosol. (S)-2-methylbutanoyl-CoA:enzyme N6-(dihydrolipoyl)lysine S-(2-methylbutanoyl)transferase (EC 2.3.1.168), encoded by UCU_RS10405.
- dihydrolipoamide + Isovaleryl-CoA <=> S-(2-Methylbutanoyl)-dihydrolipoamide + Coenzyme A in the cytosol. 3-methylbutanoyl-CoA:enzyme N6-(dihydrolipoyl)lysine (EC 2.3.1.168), encoded by UCU_RS10405.
- 2-Methyl-1-hydroxybutyl-TPP + lipoamide <=> S-(2-Methylbutanoyl)-dihydrolipoamide + Thiamine diphosphate in the cytosol. LPAMMBT2 (EC 1.2.4.4), encoded by UCU_RS10415 and UCU_RS10410.
- 3-methyl-2-oxobutanoate + proton + Thiamine diphosphate => 2-Methyl-1-hydroxypropyl-TPP + Carbon dioxide in the cytosol. Branched-chain alpha-keto acid dehydrogenase, E1 component, beta subunit (EC 1.2.4.4), encoded by UCU_RS10415 and UCU_RS10410.
- 2-Methyl-1-hydroxypropyl-TPP + lipoamide <=> S-(2-Methylpropanoyl)-dihydrolipoamide + Thiamine diphosphate in the cytosol. LPAMMPT (EC 1.2.4.4), encoded by UCU_RS10410 and UCU_RS10415.
- dihydrolipoamide + isobutyryl-CoA(4-) <=> S-(2-Methylpropanoyl)-dihydrolipoamide + Coenzyme A in the cytosol. 2-methylpropanoyl-coa[c]:enzyme N6-(dihydrolipoyl)lysine (EC 2.3.1.168), encoded by UCU_RS10405.
- 3-methyl-2-oxopentanoate + proton + Thiamine diphosphate => 2-Methyl-1-hydroxybutyl-TPP + Carbon dioxide in the cytosol. 3 methyl 2 oxopentanoate decarboxylase (EC 1.2.4.4), encoded by UCU_RS10410 and UCU_RS10415.
- 4-methyl-2-oxopentanoate + proton + Thiamine diphosphate => 3-Methyl-1-hydroxybutyl-TPP + Carbon dioxide in the cytosol. 4-methyl-2-oxopentanoate decarboxylase (EC 1.2.4.4), encoded by UCU_RS10410 and UCU_RS10415.
- 3-Methyl-1-hydroxybutyl-TPP + lipoamide <=> S-(3-Methylbutanoyl)-dihydrolipoamide + Thiamine diphosphate in the cytosol. LPAMMBT (EC 1.2.4.4), encoded by UCU_RS10410 and UCU_RS10415.
- proton + Pyruvate + Thiamine diphosphate => Carbon dioxide + Hydroxy ethyl Thiamin diphosphate in the cytosol. pyruvatethiamin diphosphate acetaldehydetransferase (EC 2.2.1.6), encoded by UCU_RS08240 or (UCU_RS08895 and UCU_RS08890).
- S-Acetyldihydrolipoamide + Thiamine diphosphate => Hydroxy ethyl Thiamin diphosphate + lipoamide in the cytosol. Lipoamide synthase (EC 1.2.4.1), encoded by UCU_RS08890 and UCU_RS08895.
- 2-Oxoglutarate + L-isoleucine <=> 3-methyl-2-oxopentanoate + L-glutamate in the cytosol. Isoleucine Transaminase (EC 2.6.1.42), encoded by 1158628.3.1625_18.peg.
- 2-Oxoglutarate + L-leucine <=> 4-methyl-2-oxopentanoate + L-glutamate in the cytosol. Leucine Transaminase (EC 2.6.1.42, 2.6.1.6, 2.6.1.67), encoded by 1158628.3.1625_18.peg.
- 2-Oxoglutarate + L-valine <=> 3-methyl-2-oxobutanoate + L-glutamate in the cytosol. Valine Transaminase (EC 2.6.1.42, 2.6.1.6), encoded by 1158628.3.1625_18.peg.
- 2-methyl-3-oxopropanoate + Coenzyme A + Nicotinamide adenine dinucleotide => Carbon dioxide + Nicotinamide adenine dinucleotide - reduced + Propanoyl-CoA in the cytosol. methylmalonate-semialdehyde dehydrogenase (EC 1.2.1.27), encoded by UCU_RS12850.
- Coenzyme A + 3-oxopropanoate + Nicotinamide adenine dinucleotide => Acetyl-CoA + Carbon dioxide + Nicotinamide adenine dinucleotide - reduced in the cytosol. methylmalonate-semialdehyde dehydrogenase (malonic semialdehyde) (EC 1.2.1.27), encoded by UCU_RS12850.